A KEGG organism pathway
Organism: Pantoea phytostimulans (Prokaryotes > Bacteria > Enterobacteria > Pantoea)
Genes are placed on KEGG's reference pathway by orthology. The organism may not use every step.
Only part of this genome's gene assignments is listed here. (part 7 of 7)

## Further reactions
* Propanoate <=> Propanoyl phosphate. ATP + Propanoate <=> ADP + Propanoyl phosphate (R01353, EC 2.7.2.1). Catalysed by acetate kinase: ackA.
* myo-Inositol 4-phosphate <=> myo-Inositol. myo-Inositol 4-phosphate + H2O <=> myo-Inositol + Orthophosphate (R01186, EC 3.1.3.25). Catalysed by myo-inositol-1(or 4)-monophosphatase: ACF2G4_00435.
* Putrescine <=> N-Acetylputrescine. Acetyl-CoA + Putrescine <=> CoA + N-Acetylputrescine (R01154, EC 2.3.1.57). Catalysed by diamine N-acetyltransferase: speG (ACF2G4_09955).
* 3,4-Dihydroxymandelaldehyde <=> 3,4-Dihydroxyphenylethyleneglycol. 3,4-Dihydroxyphenylethyleneglycol + NAD+ <=> 3,4-Dihydroxymandelaldehyde + NADH + H+ (R04880, EC 1.1.1.1). Catalysed by S-(hydroxymethyl)glutathione dehydrogenase / alcohol dehydrogenase: ACF2G4_08165; acetaldehyde dehydrogenase / alcohol dehydrogenase: adhE.
* N-Methylhydantoin <=> N-Carbamoylsarcosine. ATP + N-Methylhydantoin + 2 H2O <=> ADP + Orthophosphate + N-Carbamoylsarcosine (R03187, EC 3.5.2.14). Catalysed by N-methylhydantoinase B: ACF2G4_07430.
* L-Glutamate 5-semialdehyde <=> L-Glutamate. L-Glutamate 5-semialdehyde + NAD+ + H2O <=> L-Glutamate + NADH + H+ (R00245, EC 1.2.1.88). Catalysed by RHH-type transcriptional regulator, proline utilization regulon repressor / proline dehydrogenase / delta 1-pyrroline-5-carboxylate dehydrogenase: putA.
* 3'-Phosphoadenylyl sulfate <=> Adenylyl sulfate. 3'-Phosphoadenylyl sulfate + H2O <=> Adenylyl sulfate + Orthophosphate (R00508, EC 3.1.3.7). Catalysed by 3'(2'), 5'-bisphosphate nucleotidase: cysQ (ACF2G4_11990).
* Parapyruvate <=> Pyruvate. Parapyruvate <=> 2 Pyruvate (R00008, EC 4.1.3.17). Catalysed by 4-hydroxy-4-methyl-2-oxoglutarate aldolase: ACF2G4_22655, ACF2G4_23035.
* D-Galactose <=> D-Tagatose (R13545, EC 5.3.1.4). Catalysed by L-arabinose isomerase: araA.
* sn-Glycerol 3-phosphate <=> Glycerone phosphate. sn-Glycerol 3-phosphate + NAD+ <=> Glycerone phosphate + NADH + H+ (R00842, EC 1.1.1.94). Catalysed by glycerol-3-phosphate dehydrogenase (NAD(P)+): gpsA (ACF2G4_13970).
* sn-Glycerol 3-phosphate <=> Glycerone phosphate. sn-Glycerol 3-phosphate + NADP+ <=> Glycerone phosphate + NADPH + H+ (R00844, EC 1.1.1.94). Catalysed by glycerol-3-phosphate dehydrogenase (NAD(P)+): gpsA.
* sn-Glycerol 3-phosphate <=> Glycerol. ATP + Glycerol <=> ADP + sn-Glycerol 3-phosphate (R00847, EC 2.7.1.30). Catalysed by glycerol kinase: ACF2G4_03630.
* sn-Glycerol 3-phosphate <=> Glycerone phosphate. sn-Glycerol 3-phosphate + FAD <=> Glycerone phosphate + FADH2 (R00848, EC 1.1.5.3). Catalysed by glycerol-3-phosphate dehydrogenase: glpD (ACF2G4_12955).
* sn-Glycerol 3-phosphate <=> 1-Acyl-sn-glycerol 3-phosphate. Acyl phosphate + sn-Glycerol 3-phosphate <=> 1-Acyl-sn-glycerol 3-phosphate + Orthophosphate (R12241, EC 2.3.1.275). Catalysed by acyl phosphate:glycerol-3-phosphate acyltransferase: plsY (ACF2G4_11635).
* 1-Organyl-2-lyso-sn-glycero-3-phosphocholine <=> 1-Radyl-2-acyl-sn-glycero-3-phosphocholine. 1-Radyl-2-acyl-sn-glycero-3-phosphocholine + H2O <=> 1-Organyl-2-lyso-sn-glycero-3-phosphocholine + Carboxylate (R07387, EC 3.1.1.4). Catalysed by phospholipase A1/A2: pldA.
* N-Acetyl-D-glucosamine 6-phosphate <=> D-Glucosamine 6-phosphate. N-Acetyl-D-glucosamine 6-phosphate + H2O <=> D-Glucosamine 6-phosphate + Acetate (R02059, EC 3.5.1.25). Catalysed by N-acetylglucosamine-6-phosphate deacetylase: nagA (ACF2G4_01480).
* N-Acetyl-D-glucosamine 6-phosphate <=> N-Acetylmuramic acid 6-phosphate. (R)-Lactate + N-Acetyl-D-glucosamine 6-phosphate <=> N-Acetylmuramic acid 6-phosphate + H2O (R08555, EC 4.2.1.126). Catalysed by N-acetylmuramic acid 6-phosphate etherase: murQ (ACF2G4_16060).
* CDP-diacylglycerol <=> Phosphatidylglycerophosphate. CDP-diacylglycerol + sn-Glycerol 3-phosphate <=> CMP + Phosphatidylglycerophosphate (R01801, EC 2.7.8.5). Catalysed by CDP-diacylglycerol---glycerol-3-phosphate 3-phosphatidyltransferase: pgsA (ACF2G4_02915).
* Phosphatidylglycerophosphate <=> Phosphatidylglycerol. Phosphatidylglycerophosphate + H2O <=> Phosphatidylglycerol + Orthophosphate (R02029, EC 3.1.3.27). Catalysed by phosphatidylglycerophosphatase A: pgpA (ACF2G4_00510); phosphatidylglycerophosphatase B: pgpB (ACF2G4_05885).
* Cardiolipin <=> Phosphatidylglycerol. 2 Phosphatidylglycerol <=> Cardiolipin + Glycerol (R07390, EC 2.7.8.-). Catalysed by cardiolipin synthase A/B: clsB (ACF2G4_01910), cls (ACF2G4_06030).
* D-Glucose 6-phosphate <=> D-Glucose. ATP + D-Glucose <=> ADP + D-Glucose 6-phosphate (R00299, EC 2.7.1.2). Catalysed by glucokinase: glk; glucokinase: ACF2G4_19885.
* D-Glucose 6-phosphate <=> D-Fructose 6-phosphate (R00771, EC 5.3.1.9). Catalysed by glucose-6-phosphate isomerase: pgi.
* Cys-Gly <=> Glycine + L-Cysteine. Cys-Gly + H2O <=> L-Cysteine + Glycine (R00899, EC 3.4.11.1, 3.4.11.2, 3.4.11.23, 3.4.13.-). Catalysed by leucyl aminopeptidase: pepA (ACF2G4_16870); aminopeptidase N: pepN (ACF2G4_02620); dipeptidase D: pepD (ACF2G4_00070); PepB aminopeptidase: pepB (ACF2G4_09680).
* R-S-Cysteinylglycine <=> S-Substituted L-cysteine. R-S-Cysteinylglycine + H2O <=> S-Substituted L-cysteine + Glycine (R04951, EC 3.4.11.1, 3.4.11.2, 3.4.11.23, 3.4.13.-). Catalysed by leucyl aminopeptidase: pepA; aminopeptidase N: pepN; dipeptidase D: pepD; PepB aminopeptidase: pepB.
* Glutathione disulfide <=> Glutathione. 2 Glutathione + NADP+ <=> Glutathione disulfide + NADPH + H+ (R00115, EC 1.8.1.7). Catalysed by glutathione reductase (NADPH): gorA (ACF2G4_13350).
* 4-Carboxy-4-hydroxy-2-oxoadipate <=> Oxaloacetate. 4-Carboxy-4-hydroxy-2-oxoadipate <=> Oxaloacetate + Pyruvate (R00350, EC 4.1.3.17). Catalysed by 4-hydroxy-4-methyl-2-oxoglutarate aldolase: ACF2G4_22655, ACF2G4_23035.
* L-Asparagine <=> L-Aspartate. L-Asparagine + H2O <=> L-Aspartate + Ammonia (R00485, EC 3.5.1.1). Catalysed by L-asparaginase: ansA (ACF2G4_06175).
* L-Asparagine <=> L-Aspartate. ATP + L-Aspartate + L-Glutamine + H2O <=> AMP + Diphosphate + L-Asparagine + L-Glutamate (R00578, EC 6.3.5.4). Catalysed by asparagine synthase (glutamine-hydrolysing): asnB (ACF2G4_01465).
* ITP <=> IDP. ITP + H2O <=> IDP + Orthophosphate (R00719, EC 3.6.1.73). Catalysed by inosine/xanthosine triphosphatase: yjjX (ACF2G4_17400).
* ITP <=> IMP. ITP + H2O <=> IMP + Diphosphate (R00720, EC 3.6.1.66, 3.6.1.8). Catalysed by nucleoside triphosphate diphosphatase: mazG.
* ITP <=> IDP. ATP + IDP <=> ADP + ITP (R00722, EC 2.7.4.6). Catalysed by nucleoside-diphosphate kinase: ndk.
* Ethanol <=> Acetaldehyde. Ethanol + NADP+ <=> Acetaldehyde + NADPH + H+ (R00746, EC 1.1.1.2). Catalysed by alcohol dehydrogenase (NADP+): ACF2G4_15940.
* Ethanol <=> Acetaldehyde. Ethanol + NAD+ <=> Acetaldehyde + NADH + H+ (R00754, EC 1.1.1.1). Catalysed by S-(hydroxymethyl)glutathione dehydrogenase / alcohol dehydrogenase: ACF2G4_08165; acetaldehyde dehydrogenase / alcohol dehydrogenase: adhE.
* ADP-ribose <=> D-Ribose 5-phosphate. ADP-ribose + H2O <=> AMP + D-Ribose 5-phosphate (R01054, EC 3.6.1.13, 3.6.1.-). Catalysed by ADP-ribose diphosphatase: nudF (ACF2G4_11555); ADP compounds hydrolase: nudE (ACF2G4_12855).
* Butanal <=> Butanoyl-CoA. Butanal + CoA + NAD+ <=> Butanoyl-CoA + NADH + H+ (R01172, EC 1.2.1.10). Catalysed by acetaldehyde dehydrogenase / alcohol dehydrogenase: adhE.
* 2-Oxosuccinamate <=> Oxaloacetate. 2-Oxosuccinamate + H2O <=> Oxaloacetate + Ammonia (R00348, EC 3.5.1.3). Catalysed by omega-amidase: ACF2G4_18465.
* Acyl-[acyl-carrier protein] <=> trans-2,3-Dehydroacyl-[acyl-carrier protein]. Acyl-[acyl-carrier protein] + NADP+ <=> trans-2,3-Dehydroacyl-[acyl-carrier protein] + NADPH + H+ (R01404, EC 1.3.1.10). Catalysed by enoyl-[acyl-carrier protein] reductase I: fabI.
* Cob(I)alamin <=> Cobamide coenzyme. ATP + Cob(I)alamin <=> Triphosphate + Cobamide coenzyme (R01492, EC 2.5.1.17). Catalysed by cob(I)alamin adenosyltransferase: cobO.
* Deoxycytidine <=> dCMP. dCMP + H2O <=> Deoxycytidine + Orthophosphate (R01664, EC 3.1.3.5, 3.1.3.89, 3.1.3.-). Catalysed by 5'/3'-nucleotidase: surE; 5'-deoxynucleotidase: yfbR; pyrimidine 5'-nucleotidase: yjjG; 5'-nucleotidase / UDP-sugar diphosphatase: ushA.
* 2-Keto-D-gluconic acid <=> D-Gluconic acid. D-Gluconic acid + NADP+ <=> 2-Keto-D-gluconic acid + NADPH + H+ (R01739, EC 1.1.1.215). Catalysed by glyoxylate/hydroxypyruvate/2-ketogluconate reductase: ghrB.
* O-Acetyl-L-homoserine <=> L-Homoserine. Acetyl-CoA + L-Homoserine <=> CoA + O-Acetyl-L-homoserine (R01776, EC 2.3.1.31). Catalysed by homoserine O-succinyltransferase/O-acetyltransferase: metA.
* O-Acetyl-L-homoserine <=> L-Homocysteine. O-Acetyl-L-homoserine + Thiosulfate + Thioredoxin + H+ <=> L-Homocysteine + Sulfite + Thioredoxin disulfide + Acetate (R02026). Catalysed by cystathionine gamma-synthase: metB.
* Mannitol <=> D-Mannitol 1-phosphate. D-Mannitol 1-phosphate + H2O <=> Mannitol + Orthophosphate (R02167, EC 3.1.3.22). Catalysed by mannitol-1-/sugar-/sorbitol-6-/2-deoxyglucose-6-phosphatase: hxpB (ACF2G4_04115).
* D-Mannitol 1-phosphate <=> D-Fructose 6-phosphate. D-Mannitol 1-phosphate + NAD+ <=> D-Fructose 6-phosphate + NADH + H+ (R00758, EC 1.1.1.17). Catalysed by mannitol-1-phosphate 5-dehydrogenase: mtlD (ACF2G4_14895).
* (S)-Lactaldehyde <=> (S)-Lactate. (S)-Lactaldehyde + NAD+ + H2O <=> (S)-Lactate + NADH + H+ (R01446, EC 1.2.1.22). Catalysed by lactaldehyde dehydrogenase / glycolaldehyde dehydrogenase: aldA.
* Arachidonate <=> Phosphatidylcholine. Phosphatidylcholine + H2O <=> 1-Acyl-sn-glycero-3-phosphocholine + Arachidonate (R01317, EC 3.1.1.4). Catalysed by phospholipase A1/A2: pldA.
* Nicotinamide-beta-riboside <=> Nicotinamide. Nicotinamide-beta-riboside + Orthophosphate <=> Nicotinamide + alpha-D-Ribose 1-phosphate (R02294, EC 2.4.2.1). Catalysed by purine-nucleoside phosphorylase: deoD.
* Nicotinamide-beta-riboside <=> Nicotinamide D-ribonucleotide. Nicotinamide D-ribonucleotide + H2O <=> Nicotinamide-beta-riboside + Orthophosphate (R02323, EC 3.1.3.5). Catalysed by 5'/3'-nucleotidase: surE; 5'-nucleotidase / UDP-sugar diphosphatase: ushA.
* Nicotinamide D-ribonucleotide <=> NAD+. NAD+ + H2O <=> AMP + Nicotinamide D-ribonucleotide (R00103, EC 3.6.1.22, 3.6.1.9). Catalysed by NAD+ diphosphatase: nudC; nucleoside triphosphate diphosphatase: mazG.
* Nicotinamide D-ribonucleotide <=> NAD+. ATP + Nicotinamide D-ribonucleotide <=> Diphosphate + NAD+ (R00137, EC 2.7.7.1, 2.7.7.18). Catalysed by nicotinate-nucleotide adenylyltransferase: nadD; HTH-type transcriptional regulator, transcriptional repressor of NAD biosynthesis genes: nadR.
* Nicotinamide D-ribonucleotide <=> Nicotinate D-ribonucleotide. Nicotinamide D-ribonucleotide + H2O <=> Nicotinate D-ribonucleotide + Ammonia (R02322, EC 3.5.1.42). Catalysed by nicotinamide-nucleotide amidase: pncC (ACF2G4_10250).
* Nicotinamide-beta-riboside <=> Nicotinamide D-ribonucleotide. ATP + Nicotinamide-beta-riboside <=> ADP + Nicotinamide D-ribonucleotide (R02324, EC 2.7.1.22). Catalysed by HTH-type transcriptional regulator, transcriptional repressor of NAD biosynthesis genes: nadR.
* L-Rhamnose <=> L-Rhamnulose (R02437, EC 5.3.1.14). Catalysed by L-rhamnose isomerase: ACF2G4_05410.
* L-Rhamnulose <=> L-Rhamnulose 1-phosphate. ATP + L-Rhamnulose <=> ADP + L-Rhamnulose 1-phosphate (R03014, EC 2.7.1.5). Catalysed by rhamnulokinase: rhaB.
* L-Rhamnulose 1-phosphate <=> Glycerone phosphate. L-Rhamnulose 1-phosphate <=> Glycerone phosphate + (S)-Lactaldehyde (R02263, EC 4.1.2.19). Catalysed by rhamnulose-1-phosphate aldolase: rhaD.
* L-Rhamnonate <=> 2-Dehydro-3-deoxy-L-rhamnonate. L-Rhamnonate <=> 2-Dehydro-3-deoxy-L-rhamnonate + H2O (R03774, EC 4.2.1.90). Catalysed by L-rhamnonate dehydratase: rhmD (ACF2G4_17160).
* 2-Dehydro-3-deoxy-L-rhamnonate <=> (S)-Lactaldehyde. 2-Dehydro-3-deoxy-L-rhamnonate <=> (S)-Lactaldehyde + Pyruvate (R02261, EC 4.1.2.53). Catalysed by 2-dehydro-3-deoxy-L-rhamnonate aldolase: yfaU (ACF2G4_17150).
* Deoxycytidine <=> Deoxyuridine. Deoxycytidine + H2O <=> Deoxyuridine + Ammonia (R02485, EC 3.5.4.5). Catalysed by cytidine deaminase: cdd.
* Deoxyuridine <=> dUMP. ATP + Deoxyuridine <=> ADP + dUMP (R02099, EC 2.7.1.21). Catalysed by thymidine kinase: tdk.
* Deoxyuridine <=> dUMP. dUMP + H2O <=> Deoxyuridine + Orthophosphate (R02102, EC 3.1.3.5, 3.1.3.89, 3.1.3.-). Catalysed by 5'/3'-nucleotidase: surE; 5'-deoxynucleotidase: yfbR; pyrimidine 5'-nucleotidase: yjjG; 5'-nucleotidase / UDP-sugar diphosphatase: ushA.
* Deoxyuridine <=> Uracil. Deoxyuridine + Orthophosphate <=> Uracil + 2-Deoxy-D-ribose 1-phosphate (R02484, EC 2.4.2.3, 2.4.2.4, 2.4.2.1). Catalysed by uridine phosphorylase: udp; thymidine phosphorylase: deoA; purine-nucleoside phosphorylase: deoD.
* (R)-S-Lactoylglutathione <=> Methylglyoxal. (R)-S-Lactoylglutathione <=> Glutathione + Methylglyoxal (R02530, EC 4.4.1.5). Catalysed by lactoylglutathione lyase: gloA (ACF2G4_04360).
* beta-D-Fructose 6-phosphate <=> alpha-D-Glucose 6-phosphate. alpha-D-Glucose 6-phosphate <=> beta-D-Fructose 6-phosphate (R02740, EC 5.3.1.9). Catalysed by glucose-6-phosphate isomerase: pgi.
* 2-Deoxy-D-ribose 1-phosphate <=> 2-Deoxy-D-ribose 5-phosphate (R02749, EC 5.4.2.7). Catalysed by phosphopentomutase: deoB.
* 2-Deoxy-D-ribose 5-phosphate <=> D-Glyceraldehyde 3-phosphate. 2-Deoxy-D-ribose 5-phosphate <=> D-Glyceraldehyde 3-phosphate + Acetaldehyde (R01066, EC 4.1.2.4). Catalysed by deoxyribose-phosphate aldolase: deoC (ACF2G4_11240).
* 2-Deoxy-D-ribose 5-phosphate <=> Deoxyribose. 2-Deoxy-D-ribose 5-phosphate + ADP <=> Deoxyribose + ATP (R02750, EC 2.7.1.229). Catalysed by deoxyribokinase: rbsK (ACF2G4_17335).
* 3-Oxoacyl-[acyl-carrier protein] <=> (3R)-3-Hydroxyacyl-[acyl-carrier protein]. (3R)-3-Hydroxyacyl-[acyl-carrier protein] + NADP+ <=> 3-Oxoacyl-[acyl-carrier protein] + NADPH + H+ (R02767, EC 1.1.1.100). Catalysed by 3-oxoacyl-[acyl-carrier protein] reductase: ACF2G4_03075.
* (3R)-3-Hydroxyacyl-[acyl-carrier protein] <=> trans-2,3-Dehydroacyl-[acyl-carrier protein]. (3R)-3-Hydroxyacyl-[acyl-carrier protein] <=> trans-2,3-Dehydroacyl-[acyl-carrier protein] + H2O (R10208, EC 4.2.1.59). Catalysed by 3-hydroxyacyl-[acyl-carrier protein] dehydratase / trans-2-decenoyl-[acyl-carrier protein] isomerase: fabA; 3-hydroxyacyl-[acyl-carrier-protein] dehydratase: fabZ.
* UDP-N-acetylmuramoyl-L-alanine <=> UDP-N-acetylmuramoyl-L-alanyl-D-glutamate. ATP + UDP-N-acetylmuramoyl-L-alanine + D-Glutamate <=> ADP + Orthophosphate + UDP-N-acetylmuramoyl-L-alanyl-D-glutamate (R02783, EC 6.3.2.9). Catalysed by UDP-N-acetylmuramoylalanine--D-glutamate ligase: murD (ACF2G4_17705).
* UDP-N-acetylmuramoyl-L-alanyl-gamma-D-glutamyl-L-lysine <=> UDPMurNAc(oyl-L-Ala-D-gamma-Glu-L-Lys-D-Ala-D-Ala). ATP + UDP-N-acetylmuramoyl-L-alanyl-gamma-D-glutamyl-L-lysine + D-Alanyl-D-alanine <=> ADP + Orthophosphate + UDPMurNAc(oyl-L-Ala-D-gamma-Glu-L-Lys-D-Ala-D-Ala) (R04573, EC 6.3.2.10). Catalysed by UDP-N-acetylmuramoyl-tripeptide--D-alanyl-D-alanine ligase: murF.
* UDPMurNAc(oyl-L-Ala-D-gamma-Glu-L-Lys-D-Ala-D-Ala) <=> MurAc(oyl-L-Ala-D-gamma-Glu-L-Lys-D-Ala-D-Ala)-diphospho-undecaprenol. UDPMurNAc(oyl-L-Ala-D-gamma-Glu-L-Lys-D-Ala-D-Ala) + di-trans,poly-cis-Undecaprenyl phosphate <=> UMP + MurAc(oyl-L-Ala-D-gamma-Glu-L-Lys-D-Ala-D-Ala)-diphospho-undecaprenol (R05629, EC 2.7.8.13). Catalysed by phospho-N-acetylmuramoyl-pentapeptide-transferase: mraY.
* MurAc(oyl-L-Ala-D-gamma-Glu-L-Lys-D-Ala-D-Ala)-diphospho-undecaprenol <=> Undecaprenyl-diphospho-N-acetylmuramoyl-(N-acetylglucosamine)-L-alanyl-gamma-D-glutamyl-L-lysyl-D-alanyl-D-alanine. MurAc(oyl-L-Ala-D-gamma-Glu-L-Lys-D-Ala-D-Ala)-diphospho-undecaprenol + UDP-N-acetyl-alpha-D-glucosamine <=> Undecaprenyl-diphospho-N-acetylmuramoyl-(N-acetylglucosamine)-L-alanyl-gamma-D-glutamyl-L-lysyl-D-alanyl-D-alanine + UDP (R05662, EC 2.4.1.227). Catalysed by UDP-N-acetylglucosamine--N-acetylmuramyl-(pentapeptide) pyrophosphoryl-undecaprenol N-acetylglucosamine transferase: murG.
* Pantetheine <=> Pantetheine 4'-phosphate. ATP + Pantetheine <=> ADP + Pantetheine 4'-phosphate (R02971, EC 2.7.1.33). Catalysed by type I pantothenate kinase: coaA.
* UDP-N-acetylmuramoyl-L-alanine <=> UDP-N-acetylmuramate. ATP + UDP-N-acetylmuramate + L-Alanine <=> ADP + Orthophosphate + UDP-N-acetylmuramoyl-L-alanine (R03193, EC 6.3.2.8). Catalysed by UDP-N-acetylmuramate--alanine ligase: murC (ACF2G4_17720).
* O-Acetyl-L-homoserine <=> L-Cystathionine. O-Acetyl-L-homoserine + L-Cysteine <=> L-Cystathionine + Acetate (R03217, EC 2.5.1.48). Catalysed by cystathionine gamma-synthase: metB.
* 3'-AMP <=> Adenosine. 3'-AMP + H2O <=> Adenosine + Orthophosphate (R01562, EC 3.1.3.6). Catalysed by 5'/3'-nucleotidase: surE.
* 3'-UMP <=> Uridine. 3'-UMP + H2O <=> Uridine + Orthophosphate (R01877, EC 3.1.3.6). Catalysed by 5'/3'-nucleotidase: surE.
* Carbamate <=> Carbamoyl phosphate. ATP + Carbamate <=> ADP + Carbamoyl phosphate (R01395, EC 6.3.5.5). Catalysed by carbamoyl-phosphate synthase large subunit: carB; carbamoyl-phosphate synthase small subunit: carA.
* D-Allose <=> D-Allose 6-phosphate. ATP + D-Allose <=> ADP + D-Allose 6-phosphate (R03576, EC 2.7.1.55). Catalysed by allose kinase: alsK (ACF2G4_09350).
* D-Allose 6-phosphate <=> D-Allulose 6-phosphate (R09030, EC 5.3.1.6). Catalysed by ribose 5-phosphate isomerase B: rpiB.
* D-Allulose 6-phosphate <=> D-Fructose 6-phosphate (R09031, EC 5.1.3.-). Catalysed by D-allulose-6-phosphate 3-epimerase: alsE (ACF2G4_09345), alsE (ACF2G4_14845).
* L-Selenocysteine <=> L-Alanine + Hydrogen selenide. L-Selenocysteine + Reduced acceptor <=> Hydrogen selenide + L-Alanine + Acceptor (R03599, EC 4.4.1.16). Catalysed by cysteine desulfurase / selenocysteine lyase: sufS (ACF2G4_04270).
* Linoleate <=> Phosphatidylcholine. Phosphatidylcholine + H2O <=> 1-Acyl-sn-glycero-3-phosphocholine + Linoleate (R07064, EC 3.1.1.4). Catalysed by phospholipase A1/A2: pldA.
* Glutaminyl-tRNA <=> L-Glutamine. ATP + L-Glutamine + tRNA(Gln) <=> AMP + Diphosphate + Glutaminyl-tRNA (R03652, EC 6.1.1.18). Catalysed by glutaminyl-tRNA synthetase: glnS (ACF2G4_01495).
* Phylloquinone <=> Phylloquinol. Phylloquinone + NADH + H+ <=> Phylloquinol + NAD+ (R03816, EC 1.6.5.2). Catalysed by NAD(P)H dehydrogenase (quinone): wrbA.
* Glutaminyl-tRNA <=> L-Glutamyl-tRNA(Gln). Glutaminyl-tRNA + L-Glutamate + Orthophosphate + ADP <=> L-Glutamyl-tRNA(Gln) + L-Glutamine + ATP + H2O (R03905, EC 6.3.5.7). Catalysed by aspartyl-tRNA(Asn)/glutamyl-tRNA(Gln) amidotransferase subunit A: ACF2G4_21520.
* 3'-CMP <=> Cytidine. 3'-CMP + H2O <=> Cytidine + Orthophosphate (R02370, EC 3.1.3.6). Catalysed by 5'/3'-nucleotidase: surE.
* 3-Hydroxyisovaleryl-CoA <=> 3-Methylcrotonyl-CoA. 3-Hydroxyisovaleryl-CoA <=> 3-Methylcrotonyl-CoA + H2O (R04137, EC 4.2.1.17). Catalysed by 3-hydroxyacyl-CoA dehydrogenase / enoyl-CoA hydratase / 3-hydroxybutyryl-CoA epimerase: fadJ; 3-hydroxyacyl-CoA dehydrogenase / enoyl-CoA hydratase / 3-hydroxybutyryl-CoA epimerase / enoyl-CoA isomerase: fadB.
* (2S,3S)-3-Hydroxy-2-methylbutanoyl-CoA <=> 2-Methylacetoacetyl-CoA. (2S,3S)-3-Hydroxy-2-methylbutanoyl-CoA + NAD+ <=> 2-Methylacetoacetyl-CoA + NADH + H+ (R04203, EC 1.1.1.35). Catalysed by 3-hydroxyacyl-CoA dehydrogenase / enoyl-CoA hydratase / 3-hydroxybutyryl-CoA epimerase: fadJ; 3-hydroxyacyl-CoA dehydrogenase / enoyl-CoA hydratase / 3-hydroxybutyryl-CoA epimerase / enoyl-CoA isomerase: fadB.
* (2S,3S)-3-Hydroxy-2-methylbutanoyl-CoA <=> 2-Methylbut-2-enoyl-CoA. (2S,3S)-3-Hydroxy-2-methylbutanoyl-CoA <=> 2-Methylbut-2-enoyl-CoA + H2O (R04204, EC 4.2.1.17). Catalysed by 3-hydroxyacyl-CoA dehydrogenase / enoyl-CoA hydratase / 3-hydroxybutyryl-CoA epimerase: fadJ; 3-hydroxyacyl-CoA dehydrogenase / enoyl-CoA hydratase / 3-hydroxybutyryl-CoA epimerase / enoyl-CoA isomerase: fadB.
* 4-Carboxy-4-hydroxy-2-oxoadipate <=> (1E)-4-Oxobut-1-ene-1,2,4-tricarboxylate. 4-Carboxy-4-hydroxy-2-oxoadipate <=> (1E)-4-Oxobut-1-ene-1,2,4-tricarboxylate + H2O (R04478, EC 4.2.1.83). Catalysed by 4-oxalomesaconate hydratase: galB (ACF2G4_23040).
* L-Selenocysteine <=> L-Selenocystathionine. O-Phosphorylhomoserine + L-Selenocysteine <=> L-Selenocystathionine + Orthophosphate (R04944, EC 2.5.1.48). Catalysed by cystathionine gamma-synthase: metB.
* L-Selenocystathionine <=> Selenohomocysteine. L-Selenocystathionine + H2O <=> Selenohomocysteine + Ammonia + Pyruvate (R04941, EC 4.4.1.13). Catalysed by cysteine-S-conjugate beta-lyase: metC; cysteine-S-conjugate beta-lyase: ACF2G4_04715.
* Selenohomocysteine <=> L-Selenomethionine. Selenohomocysteine + 5-Methyltetrahydropteroyltri-L-glutamate <=> L-Selenomethionine + Tetrahydropteroyltri-L-glutamate (R09365, EC 2.1.1.13). Catalysed by 5-methyltetrahydrofolate--homocysteine methyltransferase: metH.
* L-Selenomethionine <=> Selenomethionyl-tRNA(Met). ATP + L-Selenomethionine + tRNA(Met) <=> AMP + Diphosphate + Selenomethionyl-tRNA(Met) (R04773, EC 6.1.1.10). Catalysed by methionyl-tRNA synthetase: metG (ACF2G4_08095).
* L-Selenocysteine <=> L-Selenocystathionine. O-Succinyl-L-homoserine + L-Selenocysteine <=> L-Selenocystathionine + Succinate (R04946, EC 2.5.1.48). Catalysed by cystathionine gamma-synthase: metB.
* Guanosine 3'-phosphate <=> Guanosine. Guanosine 3'-phosphate + H2O <=> Guanosine + Orthophosphate (R02148, EC 3.1.3.6). Catalysed by 5'/3'-nucleotidase: surE.
* trans-3-Chloroallyl aldehyde <=> trans-3-Chloro-2-propene-1-ol. trans-3-Chloro-2-propene-1-ol + NAD+ <=> trans-3-Chloroallyl aldehyde + NADH + H+ (R05233, EC 1.1.1.1). Catalysed by S-(hydroxymethyl)glutathione dehydrogenase / alcohol dehydrogenase: ACF2G4_08165; acetaldehyde dehydrogenase / alcohol dehydrogenase: adhE.
* cis-3-Chloroallyl aldehyde <=> cis-3-Chloro-2-propene-1-ol. cis-3-Chloro-2-propene-1-ol + NAD+ <=> cis-3-Chloroallyl aldehyde + NADH + H+ (R05234, EC 1.1.1.1). Catalysed by S-(hydroxymethyl)glutathione dehydrogenase / alcohol dehydrogenase: ACF2G4_08165; acetaldehyde dehydrogenase / alcohol dehydrogenase: adhE.
* D-Galactarate <=> 5-Dehydro-4-deoxy-D-glucarate. D-Galactarate <=> 5-Dehydro-4-deoxy-D-glucarate + H2O (R05608, EC 4.2.1.42). Catalysed by galactarate dehydratase: garD (ACF2G4_10455).
* Reduced riboflavin <=> Riboflavin. Reduced riboflavin + NADP+ <=> Riboflavin + NADPH + H+ (R05707, EC 1.5.1.41). Catalysed by NAD(P)H-flavin reductase: fre.
* L-Allothreonine <=> Glycine. L-Allothreonine <=> Glycine + Acetaldehyde (R06171, EC 4.1.2.48). Catalysed by threonine aldolase: ltaE.
* 1-(1-Alkenyl)-sn-glycero-3-phosphoethanolamine <=> O-1-Alk-1-enyl-2-acyl-sn-glycero-3-phosphoethanolamine. O-1-Alk-1-enyl-2-acyl-sn-glycero-3-phosphoethanolamine + H2O <=> 1-(1-Alkenyl)-sn-glycero-3-phosphoethanolamine + Carboxylate (R07379, EC 3.1.1.4). Catalysed by phospholipase A1/A2: pldA.
* Reduced riboflavin <=> Riboflavin. Reduced riboflavin + NAD+ <=> Riboflavin + NADH + H+ (R09750, EC 1.5.1.41). Catalysed by NAD(P)H-flavin reductase: fre.
* (S)-2-Aminobutanoate <=> 2-Oxobutanoate. (S)-2-Aminobutanoate + 2-Oxoglutarate <=> 2-Oxobutanoate + L-Glutamate (R10991, EC 2.6.1.42). Catalysed by branched-chain amino acid aminotransferase: ACF2G4_13680.
* (S)-2-Aminobutanoate <=> gamma-L-Glutamyl-L-2-aminobutyrate. ATP + L-Glutamate + (S)-2-Aminobutanoate <=> ADP + Orthophosphate + gamma-L-Glutamyl-L-2-aminobutyrate (R10993, EC 6.3.2.2). Catalysed by glutamate---cysteine ligase: gshA.
* gamma-L-Glutamyl-L-2-aminobutyrate <=> Ophthalmate. ATP + gamma-L-Glutamyl-L-2-aminobutyrate + Glycine <=> ADP + Orthophosphate + Ophthalmate (R10994, EC 6.3.2.3). Catalysed by glutathione synthase: gshB.
* Acyl-[acyl-carrier protein] <=> Acyl phosphate. Acyl-[acyl-carrier protein] + Orthophosphate <=> Acyl phosphate + Acyl-carrier protein (R12240, EC 2.3.1.274). Catalysed by phosphate acyltransferase: plsX (ACF2G4_03315).

## Other genes on the map
* cydX (ACF2G4_01650): cytochrome bd-I ubiquinol oxidase subunit X [K00424; EC 7.1.1.7]
* atpB (ACF2G4_14410): F-type H+-transporting ATPase subunit a [K02108]
* atpF (ACF2G4_14420): F-type H+-transporting ATPase subunit b [K02109]
* atpE (ACF2G4_14415): F-type H+-transporting ATPase subunit c [K02110]
* atpA (ACF2G4_14430): F-type H+/Na+-transporting ATPase subunit alpha [K02111; EC 7.1.2.2, 7.2.2.1]
* atpD (ACF2G4_14440): F-type H+/Na+-transporting ATPase subunit beta [K02112; EC 7.1.2.2, 7.2.2.1]
* atpH (ACF2G4_14425): F-type H+-transporting ATPase subunit delta [K02113]
* ACF2G4_14445: F0F1 ATP synthase subunit epsilon [K02114]
* atpG (ACF2G4_14435): F-type H+-transporting ATPase subunit gamma [K02115]
* rfaF (ACF2G4_14020): lipopolysaccharide heptosyltransferase II [K02843; EC 2.4.99.24]
* ACF2G4_14055: glycosyltransferase family 4 protein [K02844; EC 2.4.1.-]
* rfaQ (ACF2G4_14050): lipopolysaccharide heptosyltransferase III [K02849; EC 2.4.99.25]
* mtgA (ACF2G4_16415): peptidoglycan glycosyltransferase [K03814; EC 2.4.99.28]
* mrcB (ACF2G4_18060): penicillin-binding protein 1B [K05365; EC 2.4.99.28, 3.4.16.4]
* mrcA (ACF2G4_12850): penicillin-binding protein 1A [K05366; EC 2.4.99.28, 3.4.16.4]
* pbpC (ACF2G4_09660): penicillin-binding protein 1C [K05367; EC 2.4.99.28]
* mrdA (ACF2G4_01340): penicillin-binding protein 2 [K05515; EC 3.4.16.4]
* mrdA (ACF2G4_11220): penicillin-binding protein 2 [K05515; EC 3.4.16.4]

Name of this pathway: Metabolic pathways - Pantoea phytostimulans
KEGG pathway pphi01100

## Modules complete in this genome
* Valine/isoleucine biosynthesis, pyruvate => valine / 2-oxobutanoate => isoleucine (M00019)
* Cysteine biosynthesis, serine => cysteine (M00021)
* Shikimate pathway, phosphoenolpyruvate + erythrose-4P => chorismate (M00022)
* Phenylalanine biosynthesis, chorismate => phenylpyruvate => phenylalanine (M00024)
* Tyrosine biosynthesis, chorismate => HPP => tyrosine (M00025)
* Riboflavin biosynthesis, plants and bacteria, GTP => riboflavin/FMN/FAD (M00125)
* Tetrahydrofolate biosynthesis, GTP => THF (M00126)
* C10-C20 isoprenoid biosynthesis, bacteria (M00364)
* Histidine biosynthesis, PRPP => histidine (M00026)
* Ornithine biosynthesis, glutamate => ornithine (M00028)
* De novo purine biosynthesis, PRPP + glutamine => IMP (M00048)
* Adenine ribonucleotide biosynthesis, IMP => ADP,ATP (M00049)
* Guanine ribonucleotide biosynthesis, IMP => GDP,GTP (M00050)
* De novo pyrimidine biosynthesis, glutamine (+ PRPP) => UMP (M00051)
* Pyrimidine ribonucleotide biosynthesis, UMP => UDP/UTP,CDP/CTP (M00052)
* Deoxyribonucleotide biosynthesis, ADP/GDP/CDP/UDP => dATP/dGTP/dCTP/dUTP (M00053)
* Methionine salvage pathway (M00034)
* beta-Oxidation, acyl-CoA synthesis (M00086)
* Polyamine biosynthesis, arginine => agmatine => putrescine => spermidine (M00133)
* KDO2-lipid A biosynthesis, Raetz pathway, LpxL-LpxM type (M00060)
* CMP-KDO biosynthesis, ribulose-5P => CMP-KDO (M00063)
* ADP-LDmanHep biosynthesis, sedoheptulose-7P => ADP-LDmanHep (M00064)
* Histidine degradation, histidine => N-formiminoglutamate => glutamate (M00045)
* NADH:quinone oxidoreductase, prokaryotes (M00144)
* Succinate dehydrogenase, prokaryotes (M00149)
* Citrate cycle, first carbon oxidation, oxaloacetate => 2-oxoglutarate (M00010)
* Citrate cycle, second carbon oxidation, 2-oxoglutarate => oxaloacetate (M00011)
* Glyoxylate cycle (M00012)
* Glycolysis, core module involving three-carbon compounds (M00002)
* Gluconeogenesis, oxaloacetate => fructose-6P (M00003)
* PRPP biosynthesis, ribose-5P => PRPP (M00005)
* Glycolysis (Embden-Meyerhof pathway), glucose => pyruvate (M00001)
* NAD biosynthesis, aspartate => quinolinate => NAD (M00115)
* Ubiquinone biosynthesis, prokaryotes, chorismate (+ polyprenyl-PP) => ubiquinol (M00117)
* Glutathione biosynthesis, glutamate => glutathione (M00118)
* Pantothenate biosynthesis, valine/L-aspartate => pantothenate (M00119)
* Pentose phosphate pathway, non-oxidative phase, fructose-6P => ribose-5P (M00007)
* Proline biosynthesis, glutamate => proline (M00015)
* Lysine biosynthesis, succinyl-DAP pathway, aspartate => lysine (M00016)
* Methionine biosynthesis, aspartate => homoserine => methionine (M00017)
* Threonine biosynthesis, aspartate => homoserine => threonine (M00018)
* Coenzyme A biosynthesis, pantothenate => CoA (M00120)
* Heme biosynthesis, plants and bacteria, glutamate => heme (M00121)
* Biotin biosynthesis, pimeloyl-ACP/CoA => biotin (M00123)
* Pyridoxal phosphate biosynthesis, erythrose-4P => pyridoxal-P (M00124)
* C5 isoprenoid biosynthesis, non-mevalonate pathway (M00096)
* Assimilatory sulfate reduction, sulfate => H2S (M00176)
* UDP-Glc biosynthesis, Glc => UDP-Glc (M00549)
* Galactonate degradation, De Ley-Doudoroff pathway, galactonate => glycerate-3P (M00552)
* Betaine biosynthesis, choline => betaine (M00555)
* Glycine cleavage system (M00621)
* Galactose degradation, Leloir pathway, galactose => alpha-D-glucose-1P (M00632)
* Assimilatory nitrate reduction, nitrate => ammonia (M00531)
* UDP-Gal biosynthesis, Gal => UDP-Gal (M00554)
* Dissimilatory nitrate reduction, nitrate => ammonia (M00530)
* Trehalose biosynthesis, D-glucose-1P => trehalose (M00565)
* Isoleucine biosynthesis, threonine => 2-oxobutanoate => isoleucine (M00570)
* Pimeloyl-ACP biosynthesis, BioC-BioH pathway, malonyl-ACP => pimeloyl-ACP (M00572)
* F-type ATPase, prokaryotes and chloroplasts (M00157)
* Phosphate acetyltransferase-acetate kinase pathway, acetyl-CoA => acetate (M00579)
* Leucine biosynthesis, 2-oxoisovalerate => 2-oxoisocaproate (M00432)
* Fatty acid biosynthesis, elongation (M00083)
* CAM (Crassulacean acid metabolism), dark (M00168)
* Pyruvate oxidation, pyruvate => acetyl-CoA (M00307)
* beta-Oxidation (M00087)
* Phosphatidylethanolamine (PE) biosynthesis, PA => PS => PE (M00093)
* Siroheme biosynthesis, glutamyl-tRNA => siroheme (M00846)
* Glycogen degradation, glycogen => glucose-6P (M00855)
* Glycogen biosynthesis, glucose-1P => glycogen/starch (M00854)
* Arginine succinyltransferase pathway, arginine => glutamate (M00879)
* Lipoic acid biosynthesis, plants and bacteria, octanoyl-ACP => dihydrolipoyl-E2/H (M00881)
* Pyrimidine deoxyribonucleotide biosynthesis, UDP => dTTP (M00938)
* Proline degradation, proline => glutamate (M00970)
* UDP-GlcNAc biosynthesis, prokaryotes, Fru-6P => UDP-GlcNAc (M00909)
* Thiamine salvage pathway, HMP/HET => TMP (M00899)
* UDP-MurNAc biosynthesis, Fru-6P => UDP-MurNAc (M00995)
* PreQ1 biosynthesis, GTP => 7-Aminomethyl-7-deazaguanine (M00988)
* UDP-ManNAcA biosynthesis, UDP-GlcNAc => UDP-ManNAcA (M01014)
* dTDP-D-Fuc4NAc biosynthesis, Glc-1P => dTDP-D-Fuc4NAc (M01025)
* GDP-Man biosynthesis, Fru-6P => GDP-Man (M01000)
* GDP-6-deoxy-Tal biosynthesis, GDP-Man => GDP-6-deoxy-Tal (M01019)
